Pathway: Thiamine metabolism - Staphylococcus aureus subsp. aureus JKD6008 (MRSA/VISA)
KEGG pathway suk00730
Organism: Staphylococcus aureus subsp. aureus JKD6008 (MRSA/VISA) (Prokaryotes > Bacteria > Bacilli > Staphylococcus)
Derived from the reference map by orthology, which does not show that the pathway is active here.
Class: Metabolism > Metabolism of cofactors and vitamins

Thiamine salvage pathway, HMP/HET => TMP (module M00899, complete in this genome):
1. 5-(2-Hydroxyethyl)-4-methylthiazole => 4-Methyl-5-(2-phosphooxyethyl)thiazole. ATP + 5-(2-Hydroxyethyl)-4-methylthiazole <=> ADP + 4-Methyl-5-(2-phosphooxyethyl)thiazole (R04448, EC 2.7.1.50). Catalysed by hydroxyethylthiazole kinase: thiM (SAA6008_02130).
2. New starting compound: 4-Amino-5-hydroxymethyl-2-methylpyrimidine => 4-Amino-2-methyl-5-(phosphooxymethyl)pyrimidine. ATP + 4-Amino-5-hydroxymethyl-2-methylpyrimidine <=> ADP + 4-Amino-2-methyl-5-(phosphooxymethyl)pyrimidine (R03471, EC 2.7.1.49). Catalysed by hydroxymethylpyrimidine/phosphomethylpyrimidine kinase: thiD (SAA6008_02131).
3. 4-Amino-2-methyl-5-(phosphooxymethyl)pyrimidine => 4-Amino-5-hydroxymethyl-2-methylpyrimidine diphosphate. ATP + 4-Amino-2-methyl-5-(phosphooxymethyl)pyrimidine <=> ADP + 4-Amino-5-hydroxymethyl-2-methylpyrimidine diphosphate (R04509, EC 2.7.4.7). Catalysed by hydroxymethylpyrimidine/phosphomethylpyrimidine kinase: thiD.
4. 4-Amino-5-hydroxymethyl-2-methylpyrimidine diphosphate + 4-Methyl-5-(2-phosphooxyethyl)thiazole => Thiamin monophosphate. 4-Amino-5-hydroxymethyl-2-methylpyrimidine diphosphate + 4-Methyl-5-(2-phosphooxyethyl)thiazole <=> Diphosphate + Thiamin monophosphate (R03223, EC 2.5.1.3). Catalysed by thiamine-phosphate pyrophosphorylase: thiE (SAA6008_02129).

Further reactions:
Adenylyl-[sulfur-carrier protein] => Thiocarboxy-[sulfur-carrier protein]. [Enzyme]-S-sulfanylcysteine + Adenylyl-[sulfur-carrier protein] + Reduced acceptor <=> AMP + Thiocarboxy-[sulfur-carrier protein] + [Enzyme]-cysteine + Acceptor (R07461, EC 2.8.1.4). Catalysed by tRNA uracil 4-sulfurtransferase: thiI (SAA6008_01683).
4-Amino-5-hydroxymethyl-2-methylpyrimidine diphosphate + 2-(2-Carboxy-4-methylthiazol-5-yl)ethyl phosphate => Thiamin monophosphate. 4-Amino-5-hydroxymethyl-2-methylpyrimidine diphosphate + 2-(2-Carboxy-4-methylthiazol-5-yl)ethyl phosphate <=> Thiamin monophosphate + Diphosphate + CO2 (R10712, EC 2.5.1.3). Catalysed by thiamine-phosphate pyrophosphorylase: thiE.
Thiamin monophosphate => Thiamine. Thiamin monophosphate + H2O <=> Thiamine + Orthophosphate (R02135, EC 3.1.3.1, 3.1.3.100). Catalysed by alkaline phosphatase: phoA (SAA6008_02686); ribosome biogenesis GTPase / thiamine phosphate phosphatase: rsgA (SAA6008_01176).
Thiamine => Thiamin diphosphate. ATP + Thiamine <=> AMP + Thiamin diphosphate (R00619, EC 2.7.6.2). Catalysed by thiamine pyrophosphokinase: thiN (SAA6008_01178).
Thiamin diphosphate => Thiamin monophosphate. Thiamin diphosphate + H2O <=> Thiamin monophosphate + Orthophosphate (R00615, EC 3.6.1.-). Catalysed by ribosome biogenesis GTPase / thiamine phosphate phosphatase: rsgA.
Thiamin diphosphate => Thiamin triphosphate. Thiamin diphosphate + ADP <=> Thiamin triphosphate + AMP (R11319, EC 2.7.4.3). Catalysed by adenylate kinase: adk (SAA6008_02266).
Thiamine => 4-Amino-5-hydroxymethyl-2-methylpyrimidine + 5-(2-Hydroxyethyl)-4-methylthiazole. Thiamine + H2O <=> 4-Amino-5-hydroxymethyl-2-methylpyrimidine + 5-(2-Hydroxyethyl)-4-methylthiazole + H+ (R02133, EC 3.5.99.2). Catalysed by thiaminase (transcriptional activator TenA): tenA (SAA6008_02132).
4-Amino-5-aminomethyl-2-methylpyrimidine => 4-Amino-5-hydroxymethyl-2-methylpyrimidine. 4-Amino-5-aminomethyl-2-methylpyrimidine + H2O <=> 4-Amino-5-hydroxymethyl-2-methylpyrimidine + Ammonia (R09993, EC 3.5.99.2). Catalysed by thiaminase (transcriptional activator TenA): tenA.
[Enzyme]-cysteine + L-Cysteine => [Enzyme]-S-sulfanylcysteine. [Enzyme]-cysteine + L-Cysteine <=> [Enzyme]-S-sulfanylcysteine + L-Alanine (R07460, EC 2.8.1.7). Catalysed by cysteine desulfurase: nifS (SAA6008_01592), SAA6008_01684.

Modules complete in this genome:
Thiamine salvage pathway, HMP/HET => TMP (M00899)
